KBase model GCF_002215215.1: Riboflavin metabolism
Organism: Granulosicoccus antarcticus IMCC3135
9 reactions and 6 genes.
The model file names no subsystems; reactions are grouped by the subsystem or pathway that their identifiers have in BiGG, VMH, KEGG or MetaCyc, so a group may be only a fragment of its pathway.

1. D-ribulose 5-phosphate formate-lyase (L-3,4-dihydroxybutan-2-one 4-phosphate-forming), EC 4.1.99.12
   D-Ribulose5-phosphate -> Formate + H+ + 3-4-dihydroxy-2-butanone4-phosphate  (cytosol)
   Genes: IMCC3135_RS22670 and IMCC3135_RS05365

2. 5-amino-6-(D-ribitylamino)uracil butanedionetransferase, EC 2.5.1.78
   4--1-D-Ribitylamino-5-aminouracil + 3-4-dihydroxy-2-butanone4-phosphate <-> 2 H2O + Phosphate + H+ + 6-7-Dimethyl-8--1-D-ribityllumazine  (cytosol)
   Genes: IMCC3135_RS22675

3. 6,7-Dimethyl-8-(1-D-ribityl)lumazine:6,7-dimethyl-8-(1-D-ribityl)lumazine 2,3-butanediyltransferase, EC 2.5.1.9
   H+ + 2 6-7-Dimethyl-8--1-D-ribityllumazine -> Riboflavin + 4--1-D-Ribitylamino-5-aminouracil  (cytosol)
   Genes: IMCC3135_RS22665

4. ATP:riboflavin 5'-phosphotransferase, EC 2.7.1.26
   ATP + Riboflavin <-> ADP + FMN + H+  (cytosol)
   Genes: IMCC3135_RS01615

5. ATP:FMN adenylyltransferase, EC 2.7.7.2
   ATP + FMN -> PPi + FAD  (cytosol)
   Genes: IMCC3135_RS01615

6. GTP 7,8-8,9-dihydrolase (diphosphate-forming), EC 3.5.4.25
   3 H2O + GTP -> PPi + Formate + 3 H+ + 2,5-Diamino-6-(5'-phosphoribosylamino)-4-pyrimidineone  (cytosol)
   Genes: IMCC3135_RS22670 and IMCC3135_RS05365

7. 2,5-Diamino-6-hydroxy-4-(5-phosphoribosylamino)-pyrimidine 2-aminohydrolase, EC 3.5.4.26
   H2O + H+ + 2,5-Diamino-6-(5'-phosphoribosylamino)-4-pyrimidineone -> NH3 + 5-Amino-6--5-phosphoribosylaminouracil  (cytosol)
   Genes: IMCC3135_RS22660

8. 5-amino-6-(5-phosphoribitylamino)uracil:NADP+ 1'-oxidoreductase, EC 1.1.1.193
   NADP + 5-Amino-6--5-phosphoribitylaminouracil <-> NADPH + H+ + 5-Amino-6--5-phosphoribosylaminouracil  (cytosol)
   Genes: IMCC3135_RS22660

9. pyrimidine phosphatase, EC 3.1.3.-, 3.1.3.104
   H2O + 5-Amino-6--5-phosphoribitylaminouracil -> Phosphate + 4--1-D-Ribitylamino-5-aminouracil  (cytosol)